One subsystem of AGORA2 Staphylococcus sciuri subsp sciuri DSM 20345, a genome-scale metabolic model of Staphylococcus sciuri subsp sciuri DSM 20345, version 2.01: 20 reactions and 16 genes.

1. aconitase (half-reaction A, Citrate hydro-lyase), EC 4.2.1.3
   Citrate <-> cis-Aconitate + Water  (cytosol)
   Genes: Staphylococcus_sciuri_subsp_sciuri_DSM_20345__.RAST.CDS.2220 and unknown gene
   MetaNetX MNXR443

2. aconitase (half-reaction B, Isocitrate hydro-lyase), EC 4.2.1.3
   cis-Aconitate + Water <-> Isocitrate  (cytosol)
   Genes: Staphylococcus_sciuri_subsp_sciuri_DSM_20345__.RAST.CDS.2220 and unknown gene
   MetaNetX MNXR30609

3. Oxaloacetate synthase, reversible, EC 2.3.3.1, 2.3.3.3, 4.1.3.7
   Citrate + Coenzyme A + proton <-> Acetyl-CoA + Water + Oxaloacetate  (cytosol)
   Genes: Staphylococcus_sciuri_subsp_sciuri_DSM_20345__.RAST.CDS.128
   MetaNetX MNXR1298

4. Malate Dehydrogenase, EC 1.1.1.299, 1.1.1.37
   L-malate + Nicotinamide adenine dinucleotide <-> proton + Nicotinamide adenine dinucleotide - reduced + Oxaloacetate  (cytosol)
   Genes: Staphylococcus_sciuri_subsp_sciuri_DSM_20345__.RAST.CDS.130
   Rhea 21435; KEGG R00342; MetaNetX MNXR101439

5. phosphoenolpyruvate carboxykinase, EC 4.1.1.49
   ATP + Oxaloacetate <-> ADP + Carbon dioxide + Phosphoenolpyruvate  (cytosol)
   Genes: Staphylococcus_sciuri_subsp_sciuri_DSM_20345__.RAST.CDS.13
   MetaNetX MNXR4383

6. succinate dehyrdogenase, EC 1.3.99.1
   Flavin adenine dinucleotide reduced + Ubiquinone-8 <-> Flavin adenine dinucleotide oxidized + Ubiquinol-8  (cytosol)
   Genes: (Staphylococcus_sciuri_subsp_sciuri_DSM_20345__.RAST.CDS.1389 and Staphylococcus_sciuri_subsp_sciuri_DSM_20345__.RAST.CDS.1390) or Staphylococcus_sciuri_subsp_sciuri_DSM_20345__.RAST.CDS.1388
   MetaNetX MNXR84240

7. 3-Carboxy-1-hydroxypropyl-ThPP:lipoamide, EC 1.2.4.2
   3-Carboxy-1-hydroxypropyl-ThPP + lipoamide <-> S-Succinyldihydrolipoamide + Thiamine diphosphate  (cytosol)
   Genes: Staphylococcus_sciuri_subsp_sciuri_DSM_20345__.RAST.CDS.2143
   MetaNetX MNXR79613

8. 2-oxoglutarate dehydrogenase, EC 1.2.4.2
   2-Oxoglutarate + proton + Thiamine diphosphate -> 3-Carboxy-1-hydroxypropyl-ThPP + Carbon dioxide  (cytosol)
   Genes: Staphylococcus_sciuri_subsp_sciuri_DSM_20345__.RAST.CDS.2143
   MetaNetX MNXR70375

9. fumarate reductase, EC 1.3.99.1
   Fumarate + Menaquinol 8 -> Menaquinone 8 + Succinate  (cytosol)
   Genes: Staphylococcus_sciuri_subsp_sciuri_DSM_20345__.RAST.CDS.1389 or unknown genes and Staphylococcus_sciuri_subsp_sciuri_DSM_20345__.RAST.CDS.1388 and unknown genes or (Staphylococcus_sciuri_subsp_sciuri_DSM_20345__.RAST.CDS.1390 and Staphylococcus_sciuri_subsp_sciuri_DSM_20345__.RAST.CDS.1389)
   MetaNetX MNXR26704

10. Malate dehydrogenase (menaquinone 8 as acceptor), EC 1.1.5.4
   L-malate + Menaquinone 8 -> Menaquinol 8 + Oxaloacetate  (cytosol)
   Genes: Staphylococcus_sciuri_subsp_sciuri_DSM_20345__.RAST.CDS.2488 or Staphylococcus_sciuri_subsp_sciuri_DSM_20345__.RAST.CDS.2203
   MetaNetX MNXR26688

11. succinate dehydrogenase, EC 1.3.5.2
   Flavin adenine dinucleotide oxidized + Succinate <-> Flavin adenine dinucleotide reduced + Fumarate  (cytosol)
   Genes: Staphylococcus_sciuri_subsp_sciuri_DSM_20345__.RAST.CDS.1388 and Staphylococcus_sciuri_subsp_sciuri_DSM_20345__.RAST.CDS.1389 and Staphylococcus_sciuri_subsp_sciuri_DSM_20345__.RAST.CDS.1390
   MetaNetX MNXR82874

12. fumarate reductase, EC 1.3.99.1
   2-Demethylmenaquinol 8 + Fumarate -> 2-Demethylmenaquinone 8 + Succinate  (cytosol)
   Genes: Staphylococcus_sciuri_subsp_sciuri_DSM_20345__.RAST.CDS.1389 or unknown genes and Staphylococcus_sciuri_subsp_sciuri_DSM_20345__.RAST.CDS.1388) or (Staphylococcus_sciuri_subsp_sciuri_DSM_20345__.RAST.CDS.1390 and Staphylococcus_sciuri_subsp_sciuri_DSM_20345__.RAST.CDS.1389)
   MetaNetX MNXR69006

13. succinate dehydrogenase (irreversible), EC 1.3.5.2
   Ubiquinone-8 + Succinate -> Fumarate + Ubiquinol-8  (cytosol)
   Genes: Staphylococcus_sciuri_subsp_sciuri_DSM_20345__.RAST.CDS.1389 or unknown genes and Staphylococcus_sciuri_subsp_sciuri_DSM_20345__.RAST.CDS.1388 and unknown genes or (Staphylococcus_sciuri_subsp_sciuri_DSM_20345__.RAST.CDS.1390 and Staphylococcus_sciuri_subsp_sciuri_DSM_20345__.RAST.CDS.1389)
   MetaNetX MNXR69008

14. fumarate reductase, EC 1.3.99.1
   Fumarate + Ubiquinol-8 -> Ubiquinone-8 + Succinate  (cytosol)

15. succinyl-CoA synthetase (ADP-forming), EC 6.2.1.5
   ATP + Coenzyme A + Succinate <-> ADP + hydrogenphosphate + Succinyl-CoA  (cytosol)
   Genes: Staphylococcus_sciuri_subsp_sciuri_DSM_20345__.RAST.CDS.1545 and Staphylococcus_sciuri_subsp_sciuri_DSM_20345__.RAST.CDS.1546
   MetaNetX MNXR4958

16. 2-oxoglutarate synthase (rev), EC 1.2.7.3
   Carbon dioxide + Reduced ferredoxin + Succinyl-CoA <-> 2-Oxoglutarate + Coenzyme A + Oxidized ferredoxin + proton  (cytosol)
   Genes: Staphylococcus_sciuri_subsp_sciuri_DSM_20345__.RAST.CDS.1619 or Staphylococcus_sciuri_subsp_sciuri_DSM_20345__.RAST.CDS.1620
   MetaNetX MNXR84838

17. succinyl-CoA:enzyme N6-(dihydrolipoyl)lysine S-succinyltransferase, irreversible
   dihydrolipoamide + Succinyl-CoA -> S-Succinyldihydrolipoamide + Coenzyme A  (cytosol)
   Genes: Staphylococcus_sciuri_subsp_sciuri_DSM_20345__.RAST.CDS.2144

18. Fumarase, EC 4.2.1.2
   Fumarate + Water <-> L-malate  (cytosol)
   Genes: Staphylococcus_sciuri_subsp_sciuri_DSM_20345__.RAST.CDS.1687
   Rhea 12463; KEGG R01082; MetaNetX MNXR99705

19. (S)-Malate:FAD oxidoreductase, irreversible
   Flavin adenine dinucleotide oxidized + L-malate -> Flavin adenine dinucleotide reduced + Oxaloacetate  (cytosol)
   Genes: Staphylococcus_sciuri_subsp_sciuri_DSM_20345__.RAST.CDS.2488 or Staphylococcus_sciuri_subsp_sciuri_DSM_20345__.RAST.CDS.2203

20. Malate dehydrogenase (ubiquinone 8 as acceptor), EC 1.1.5.4
   L-malate + Ubiquinone-8 -> Oxaloacetate + Ubiquinol-8  (cytosol)
   Genes: Staphylococcus_sciuri_subsp_sciuri_DSM_20345__.RAST.CDS.2488 or Staphylococcus_sciuri_subsp_sciuri_DSM_20345__.RAST.CDS.2203
   MetaNetX MNXR69427

Genes: Staphylococcus_sciuri_subsp_sciuri_DSM_20345__.RAST.CDS.2143, Staphylococcus_sciuri_subsp_sciuri_DSM_20345__.RAST.CDS.2220, Staphylococcus_sciuri_subsp_sciuri_DSM_20345__.RAST.CDS.1389, Staphylococcus_sciuri_subsp_sciuri_DSM_20345__.RAST.CDS.1388, Staphylococcus_sciuri_subsp_sciuri_DSM_20345__.RAST.CDS.1390, Staphylococcus_sciuri_subsp_sciuri_DSM_20345__.RAST.CDS.1687, Staphylococcus_sciuri_subsp_sciuri_DSM_20345__.RAST.CDS.2488, Staphylococcus_sciuri_subsp_sciuri_DSM_20345__.RAST.CDS.2203, Staphylococcus_sciuri_subsp_sciuri_DSM_20345__.RAST.CDS.130, Staphylococcus_sciuri_subsp_sciuri_DSM_20345__.RAST.CDS.128, Staphylococcus_sciuri_subsp_sciuri_DSM_20345__.RAST.CDS.1619, Staphylococcus_sciuri_subsp_sciuri_DSM_20345__.RAST.CDS.1620, Staphylococcus_sciuri_subsp_sciuri_DSM_20345__.RAST.CDS.13, Staphylococcus_sciuri_subsp_sciuri_DSM_20345__.RAST.CDS.1545, Staphylococcus_sciuri_subsp_sciuri_DSM_20345__.RAST.CDS.1546, Staphylococcus_sciuri_subsp_sciuri_DSM_20345__.RAST.CDS.2144

Subsystem: Citric acid cycle